miBC2022_Anaerotardibacter_muris_CLA_AA_M13-draft (thh32/MiMiC2): L-proline biosynthesis III
Organism: an organism or community that the file does not name
5 reactions and 1 gene.

1. trans-4-Hydroxy-L-proline:NAD+ 5-oxidoreductase (rxn02356_c0), EC 1.5.1.2
   NAD + trans-4-Hydroxy-L-proline -> 2 H+ + NADH + 3-Hydroxy-L-1-pyrroline-5-carboxylate  (cytosol)
   Genes: NODE_2_length_297936_cov_54.711142_237443_238231
   KEGG R03291; MetaNetX MNXR100698

2. trans-4-Hydroxy-L-proline:NADP+ 5-oxidoreductase (rxn02358_c0), EC 1.5.1.2
   NADP + trans-4-Hydroxy-L-proline -> 2 H+ + NADPH + 3-Hydroxy-L-1-pyrroline-5-carboxylate  (cytosol)
   Genes: NODE_2_length_297936_cov_54.711142_237443_238231
   KEGG R03293; MetaNetX MNXR100699

3. L-Proline:NAD+ 5-oxidoreductase (rxn00929_c0), EC 1.5.1.2
   2 H+ + NADH + 1-Pyrroline-5-carboxylate -> NAD + L-Proline  (cytosol)
   Genes: NODE_2_length_297936_cov_54.711142_237443_238231
   KEGG R01248; MetaNetX MNXR102303

4. proline oxidase (rxn13741_c0), EC 1.5.1.2
   L-Proline + Ubiquinone-8 -> H+ + 1-Pyrroline-5-carboxylate + Ubiquinol-8  (cytosol)
   Genes: NODE_2_length_297936_cov_54.711142_237443_238231

5. L-Proline:NADP+ 5-oxidoreductase (rxn00931_c0), EC 1.5.1.2
   2 H+ + NADPH + 1-Pyrroline-5-carboxylate -> NADP + L-Proline  (cytosol)
   Genes: NODE_2_length_297936_cov_54.711142_237443_238231
   KEGG R01251; MetaNetX MNXR102302